Model Exported from COBRA Toolbox (hongzhonglu/yeast_GEM_multi_omics_analysis): Transport [c, e]
Organism: Saccharomyces cerevisiae S288C
213 reactions and 89 genes.

1. ATPase, cytosolic
   ATP + H2O => ADP + H+ + phosphate  (cytoplasm)
   Genes: (PMP1 and PMP2 and PMA1) or (PMP1 and PMP2 and PMA2) or YND1

2. (R,R)-butanediol transport
   (R,R)-2,3-butanediol (s_0035) <=> (R,R)-2,3-butanediol (s_0036)  (cytoplasm)

3. 2-methylbutyl transport
   2-methylbutyl acetate (s_0172) => 2-methylbutyl acetate (s_0173)  (cytoplasm)

4. 5-formyltetrahydrofolic acid transport
   5-formyltetrahydrofolic acid (s_0320) <=> 5-formyltetrahydrofolic acid (s_0319)  (cytoplasm)

5. acetic ester transport
   ethyl acetate (s_0685) => ethyl acetate (s_0686)  (cytoplasm)

6. adenine transport
   adenine (s_0384) + H+ (s_0796) => adenine (s_0383) + H+ (s_0794)  (cytoplasm)
   Genes: FCY2 or FCY21 or FCY22

7. ammonia transport
   ammonium (s_0420) <=> ammonium (s_0419)  (cytoplasm)
   Genes: ATO3 or MEP1 or MEP2 or MEP3

8. choline transport
   choline (s_0513) + H+ (s_0796) => choline (s_0512) + H+ (s_0794)  (cytoplasm)
   Genes: HNM1

9. cytosine transport
   cytosine (s_0546) + H+ (s_0796) => cytosine (s_0545) + H+ (s_0794)  (cytoplasm)
   Genes: FCY2 or FCY21 or FCY22 or TPN1

10. D-fructose transport
   D-fructose (s_0554) => D-fructose (s_0553)  (cytoplasm)
   Genes: HXT15 or HXT7 or HXT6 or HXT3 or HXT13 or HXT10 or HXT4 or HXT1 or HXT5 or HXT8 or HXT9 or HXT16 or HXT2 or HXT17 or HXT11
   Note: equation curated (Issue #332)

11. D-mannose transport
   D-mannose (s_0572) + H+ (s_0796) => D-mannose (s_0571) + H+ (s_0794)  (cytoplasm)
   Genes: HXT15 or HXT7 or HXT1 or HXT6 or HXT3 or HXT13 or HXT10 or HXT5 or HXT8 or HXT9 or HXT16 or HXT17 or HXT11

12. ethanolamine transport
   ethanolamine (s_0684) <=> ethanolamine (s_0683)  (cytoplasm)
   Genes: HNM1

13. folic acid transport
   folate (s_0720) <=> folate (s_0719)  (cytoplasm)

14. glucose transport
   D-glucose (s_0565) => D-glucose (s_0563)  (cytoplasm)
   Genes: HXT15 or MPH2 or HXT7 or HXT6 or HXT3 or STL1 or HXT13 or HXT10 or HXT4 or HXT1 or HXT5 or HXT8 or HXT9 or HXT16 or MPH3 or GAL2 or HXT2 or HXT17 or HXT11 or CIN10

15. glutathione transport
   glutathione (s_0751) => glutathione (s_0750)  (cytoplasm)
   Genes: OPT1

16. glycerol transport
   glycerol (s_0766) + H+ (s_0796) => glycerol (s_0765) + H+ (s_0794)  (cytoplasm)
   Genes: STL1 or GUP1 or GUP2

17. glycine transport
   H+ (s_0796) + L-glycine (s_1004) <=> H+ (s_0794) + L-glycine (s_1003)  (cytoplasm)
   Genes: AGP1 or GAP1 or TAT2 or PUT4 or DIP5

18. guanine transport
   guanine (s_0788) + H+ (s_0796) <=> guanine (s_0787) + H+ (s_0794)  (cytoplasm)
   Genes: FCY2 or FCY21 or FCY22

19. inositol transport
   H+ (s_0796) + myo-inositol (s_1154) => H+ (s_0794) + myo-inositol (s_1153)  (cytoplasm)
   Genes: ITR1 or ITR2

20. iron (II) transport
   iron(2+) (s_0925) => iron(2+) (s_0924)  (cytoplasm)
   Genes: FET4 or FET3

21. isoamyl acetate transport
   isoamyl acetate (s_0927) => isoamyl acetate (s_0928)  (cytoplasm)

22. isobutyl acetate transport
   isobutyl acetate (s_0935) => isobutyl acetate (s_0936)  (cytoplasm)

23. L-alanine transport
   H+ (s_0796) + L-alanine (s_0956) <=> H+ (s_0794) + L-alanine (s_0955)  (cytoplasm)
   Genes: AGP1 or GAP1 or PUT4 or DIP5

24. L-asparagine transport
   H+ (s_0796) + L-asparagine (s_0970) <=> H+ (s_0794) + L-asparagine (s_0969)  (cytoplasm)
   Genes: AGP1 or GNP1 or GAP1 or DIP5

25. L-aspartate transport
   H+ (s_0796) + L-aspartate (s_0974) <=> H+ (s_0794) + L-aspartate (s_0973)  (cytoplasm)
   Genes: AGP3 or GAP1 or DIP5

26. L-cystine transport
   H+ (s_0796) + L-cysteine (s_0982) <=> H+ (s_0794) + L-cysteine (s_0981)  (cytoplasm)
   Genes: BAP2 or TAT1 or AGP1 or BAP3 or GNP1 or GAP1 or TAT2

27. L-glutamate transport
   H+ (s_0796) + L-glutamate (s_0992) <=> H+ (s_0794) + L-glutamate (s_0991)  (cytoplasm)
   Genes: AGP1 or AGP3 or GAP1 or DIP5

28. L-glutamine transport
   H+ (s_0796) + L-glutamine (s_1000) <=> H+ (s_0794) + L-glutamine (s_0999)  (cytoplasm)
   Genes: AGP1 or GNP1 or GAP1 or DIP5

29. L-histidine transport
   H+ (s_0796) + L-histidine (s_1007) <=> H+ (s_0794) + L-histidine (s_1006)  (cytoplasm)
   Genes: TAT1 or HIP1 or GAP1

30. L-isoleucine transport
   H+ (s_0796) + L-isoleucine (s_1017) <=> H+ (s_0794) + L-isoleucine (s_1016)  (cytoplasm)
   Genes: BAP2 or TAT1 or AGP1 or BAP3 or GAP1

31. L-leucine transport
   H+ (s_0796) + L-leucine (s_1022) <=> H+ (s_0794) + L-leucine (s_1021)  (cytoplasm)
   Genes: BAP2 or TAT1 or AGP1 or BAP3 or GNP1 or GAP1

32. L-lysine transport
   H+ (s_0796) + L-lysine (s_1026) <=> H+ (s_0794) + L-lysine (s_1025)  (cytoplasm)
   Genes: GAP1 or LYP1

33. L-methionine transport
   H+ (s_0796) + L-methionine (s_1030) <=> H+ (s_0794) + L-methionine (s_1029)  (cytoplasm)
   Genes: BAP2 or AGP1 or BAP3 or GNP1 or MUP1 or MUP3 or GAP1

34. L-phenylalanine transport
   H+ (s_0796) + L-phenylalanine (s_1033) <=> H+ (s_0794) + L-phenylalanine (s_1032)  (cytoplasm)
   Genes: BAP2 or AGP1 or BAP3 or GAP1 or TAT2

35. L-serine transport
   H+ (s_0796) + L-serine (s_1041) <=> H+ (s_0794) + L-serine (s_1039)  (cytoplasm)
   Genes: AGP1 or GNP1 or AGP3 or GAP1 or DIP5 or TMS1

36. L-threonine transport
   H+ (s_0796) + L-threonine (s_1046) <=> H+ (s_0794) + L-threonine (s_1045)  (cytoplasm)
   Genes: AGP1 or GNP1 or GAP1

37. L-tryptophan transport
   H+ (s_0796) + L-tryptophan (s_1049) <=> H+ (s_0794) + L-tryptophan (s_1048)  (cytoplasm)
   Genes: BAP2 or TAT1 or BAP3 or GAP1 or TAT2

38. L-tyrosine transport
   H+ (s_0796) + L-tyrosine (s_1052) <=> H+ (s_0794) + L-tyrosine (s_1051)  (cytoplasm)
   Genes: BAP2 or TAT1 or AGP1 or BAP3 or GAP1 or TAT2

39. L-valine transport
   H+ (s_0796) + L-valine (s_1057) <=> H+ (s_0794) + L-valine (s_1056)  (cytoplasm)
   Genes: BAP2 or TAT1 or AGP1 or BAP3 or GAP1

40. phenethyl acetate transport
   phenethyl acetate (s_1316) => phenethyl acetate (s_1317)  (cytoplasm)

41. phosphate transport
   H+ (s_0796) + phosphate (s_1324) <=> H+ (s_0794) + phosphate (s_1322)  (cytoplasm)
   Genes: PHO89 or PHO87 or PHO90 or PHO84 or PHO91

42. potassium transport
   H+ (s_0796) + potassium (s_1374) <=> H+ (s_0794) + potassium (s_1373)  (cytoplasm)
   Genes: NHX1 or TRK1

43. putrescine transport
   H+ (s_0794) + putrescine (s_1390) <=> H+ (s_0796) + putrescine (s_1389)  (cytoplasm)
   Genes: TPO1 or TPO4

44. pyridoxine symport
   H+ (s_0796) + pyridoxine (s_1397) <=> H+ (s_0794) + pyridoxine (s_1396)  (cytoplasm)
   Genes: TPN1

45. S-adenosyl-L-methionine transport
   H+ (s_0796) + S-adenosyl-L-methionine (s_1418) => H+ (s_0794) + S-adenosyl-L-methionine (s_1416)  (cytoplasm)
   Genes: SAM3

46. sodium proton antiporter
   H+ (s_0796) + sodium (s_1437) <=> H+ (s_0794) + sodium (s_1438)  (cytoplasm)
   Genes: NHX1 or NHA1

47. spermidine transport
   H+ (s_0794) + spermidine (s_1440) <=> H+ (s_0796) + spermidine (s_1439)  (cytoplasm)
   Genes: AGP2 or DUR3 or GAP1 or TPO1 or TPO4 or SAM3

48. spermine transport
   H+ (s_0794) + spermine (s_1443) <=> H+ (s_0796) + spermine (s_1442)  (cytoplasm)
   Genes: TPO2 or TPO1 or TPO4 or TPO3

49. sulfate uniport
   sulphate (s_1468) => sulphate (s_1467)  (cytoplasm)
   Genes: SUL1 or SUL2

50. taurine transport
   taurine (s_1471) <=> taurine (s_1472)  (cytoplasm)

51. thiamine transport
   H+ (s_0796) + thiamine (s_1490) => H+ (s_0794) + thiamine (s_1489)  (cytoplasm)
   Genes: THI7 or NRT1 or THI72
   Note: MetaNetX ID curated (PR #220)

52. water diffusion
   H2O (s_0805) <=> H2O (s_0803)  (cytoplasm)
   Genes: AQY2 or AQY1

53. 2-isopropylmalate transport
   2-isopropylmalate (s_0162) <=> 2-isopropylmalate (s_0163)  (cytoplasm)

54. 2-methyl-1-butanol transport
   2-methylbutanol (s_0169) <=> 2-methylbutanol (s_0170)  (cytoplasm)

55. 2-methylbutanal transport
   2-methylbutanal (s_0166) <=> 2-methylbutanal (s_0167)  (cytoplasm)

56. 2-methylpropanal transport
   isobutyraldehyde (s_0937) <=> isobutyraldehyde (s_0938)  (cytoplasm)

57. 2-phenylethanol transport
   2-phenylethanol (s_0186) <=> 2-phenylethanol (s_0185)  (cytoplasm)

58. 3-methyl-oxopentanoate trasport
   (S)-3-methyl-2-oxopentanoate (s_0058) <=> (S)-3-methyl-2-oxopentanoate (s_0056)  (cytoplasm)

59. 3-methylbutanal transport
   3-methylbutanal (s_0234) <=> 3-methylbutanal (s_0235)  (cytoplasm)
   Note: MetaNetX ID curated (PR #220)

60. 4-aminobenzoate transport
   4-aminobenzoate (s_0271) <=> 4-aminobenzoate (s_0272)  (cytoplasm)

61. 7,8-diaminononanoate transport
   7,8-diaminononanoate (s_0342) <=> 7,8-diaminononanoate (s_0341)  (cytoplasm)

62. acetaldehyde transport
   acetaldehyde (s_0360) <=> acetaldehyde (s_0359)  (cytoplasm)

63. citrate transport
   citrate (s_0523) <=> citrate (s_0522)  (cytoplasm)

64. CO2 transport
   carbon dioxide (s_0456) <=> carbon dioxide (s_0458)  (cytoplasm)

65. D-arabinose transport
   D-arabinose (s_0549) <=> D-arabinose (s_0548)  (cytoplasm)
   Genes: HXT7 or HXT4

66. D-glucosamine 6-phosphate uniport
   alpha-D-glucosamine 6-phosphate (s_0413) <=> alpha-D-glucosamine 6-phosphate (s_0412)  (cytoplasm)

67. D-sorbitol transport
   D-glucitol (s_0562) <=> D-glucitol (s_0561)  (cytoplasm)
   Genes: HXT15 or HXT13 or HXT16 or HXT17

68. D-xylose transport
   D-xylose (s_0579) <=> D-xylose (s_0578)  (cytoplasm)
   Genes: HXT4

69. deoxyadenosine transport
   2'-deoxyadenosine (s_0133) => 2'-deoxyadenosine (s_0132)  (cytoplasm)

70. deoxycytidine transport
   deoxycytidine (s_0611) => deoxycytidine (s_0610)  (cytoplasm)

71. deoxyguanosine transport
   2'-deoxyguanosine (s_0135) => 2'-deoxyguanosine (s_0134)  (cytoplasm)

72. deoxyinosine transport
   2'-deoxyinosine (s_0137) => 2'-deoxyinosine (s_0136)  (cytoplasm)

73. dTTP uniport
   dTTP (s_0651) <=> dTTP (s_0650)  (cytoplasm)

74. ethanol transport
   ethanol (s_0680) <=> ethanol (s_0681)  (cytoplasm)

75. myristate (n-C14:0) transport
   myristate (s_1163) <=> myristate (s_1161)  (cytoplasm)

76. formate transport
   fumarate (s_0726) <=> fumarate (s_0725)  (cytoplasm)

77. glycoaldehyde transport
   glycolaldehyde (s_0776) <=> glycolaldehyde (s_0775)  (cytoplasm)

78. guanosine transport
   guanosine (s_0791) => guanosine (s_0790)  (cytoplasm)

79. H+ diffusion
   H+ (s_0796) => H+ (s_0794)  (cytoplasm)

80. hypoxanthine transport
   hypoxanthine (s_0844) <=> hypoxanthine (s_0843)  (cytoplasm)

81. indole-3-acetaldehyde transport
   indol-3-ylacetaldehyde (s_0850) <=> indol-3-ylacetaldehyde (s_0851)  (cytoplasm)

82. inosine transport
   inosine (s_0857) => inosine (s_0856)  (cytoplasm)

83. isoamyl alcohol transport
   isoamylol (s_0929) <=> isoamylol (s_0930)  (cytoplasm)

84. isobutyl alcohol transport
   isobutanol (s_0932) <=> isobutanol (s_0933)  (cytoplasm)

85. L-arabinitol transport
   L-arabinitol (s_0962) <=> L-arabinitol (s_0961)  (cytoplasm)

86. L-arabinoase transport
   L-arabinose (s_0964) <=> L-arabinose (s_0963)  (cytoplasm)
   Genes: HXT7 or HXT4

87. L-homoserine transport
   L-homoserine (s_1015) <=> L-homoserine (s_1014)  (cytoplasm)

88. L-malate transport
   (S)-malate (s_0067) <=> (S)-malate (s_0066)  (cytoplasm)

89. alpha-ketoglutarate/malate transporter
   (S)-malate (s_0067) + 2-oxoglutarate (s_0180) <=> (S)-malate (s_0066) + 2-oxoglutarate (s_0181)  (cytoplasm)

90. 2-oxoglutarate transport
   2-oxoglutarate (s_0181) <=> 2-oxoglutarate (s_0180)  (cytoplasm)

91. L-sorbitol transport
   L-glucitol (s_0990) <=> L-glucitol (s_0989)  (cytoplasm)
   Genes: HXT15 or HXT13 or HXT16 or HXT17

92. L-sorbose transport
   L-sorbose (s_1044) <=> L-sorbose (s_1043)  (cytoplasm)
   Genes: HXT15 or HXT7 or HXT6 or HXT3 or HXT13 or HXT10 or HXT4 or HXT5 or HXT8 or HXT9 or HXT16 or HXT17 or HXT11

93. NMN transport
   NMN (s_1225) => NMN (s_1224)  (cytoplasm)

94. O2 transport
   oxygen (s_1277) <=> oxygen (s_1275)  (cytoplasm)

95. oxaloacetate transport
   oxaloacetate (s_1271) <=> oxaloacetate (s_1272)  (cytoplasm)

96. oxidized glutathione uniport
   glutathione disulfide (s_0755) => glutathione disulfide (s_0754)  (cytoplasm)
   Genes: OPT1

97. PAP uniport
   adenosine 3',5'-bismonophosphate (s_0391) <=> adenosine 3',5'-bismonophosphate (s_0390)  (cytoplasm)

98. phenylacetaldehyde transport
   phenylacetaldehyde (s_1318) <=> phenylacetaldehyde (s_1319)  (cytoplasm)

99. ribose transporter
   D-ribose (s_0576) => D-ribose (s_0575)  (cytoplasm)
   Genes: HXT7 or HXT4

100. succinate transport
   succinate (s_1459) <=> succinate (s_1458)  (cytoplasm)

101. thymidine transport
   thymidine (s_1494) <=> thymidine (s_1493)  (cytoplasm)

102. tryptophol transport
   tryptophol (s_1529) <=> tryptophol (s_1530)  (cytoplasm)

103. xanthine transport
   9H-xanthine (s_0358) <=> 9H-xanthine (s_0357)  (cytoplasm)

104. xanthosine transport
   xanthosine (s_1564) => xanthosine (s_1563)  (cytoplasm)

105. 14-demethyllanosterol transport
   14-demethyllanosterol (s_2766) <=> 14-demethyllanosterol (s_0122)  (cytoplasm)

106. ergosta-5,7,22,24(28)-tetraen-3beta-ol transport
   ergosta-5,7,22,24(28)-tetraen-3beta-ol (s_2768) <=> ergosta-5,7,22,24(28)-tetraen-3beta-ol (s_0662)  (cytoplasm)

107. octanoate (n-C8:0) transport
   octanoate (s_1250) <=> octanoate (s_1248)  (cytoplasm)

108. decanoate (n-C10:0) transport
   decanoate (s_0597) <=> decanoate (s_0595)  (cytoplasm)

109. Sodium transport ATPase 5 (EC 3.6.3.7)
   ATP + H2O + sodium => ADP + H+ + phosphate + sodium  (cytoplasm)
   Genes: ENA5 or ENA2 or ENA1
   Note: added after new annotation (PR #142)

110. glycerol 2-phosphate(2-) transport
   glycerol 2-phosphate(2-) (s_4063) <=> glycerol 2-phosphate(2-) (s_4062)  (cytoplasm)

111. L-Threonine phosphate transport in via proton symport
   H+ (s_0796) + O-phospho-L-threonine (s_4065) <=> H+ (s_0794) + O-phospho-L-threonine (s_4064)  (cytoplasm)

112. Guanosine transport via proton symport
   H+ (s_0796) + guanosine 2'-monophosphate (s_4067) <=> H+ (s_0794) + guanosine 2'-monophosphate (s_4066)  (cytoplasm)
   Note: added after the Biolog update (PR #149); guanosine 2'-monophosphate_P Source

113. Guanosine transport via proton symport(for 3'-GMP)
   H+ (s_0796) + 3'-GMP (s_4069) <=> H+ (s_0794) + 3'-GMP (s_4068)  (cytoplasm)
   Note: added after the Biolog update (PR #149); 3'-GMP_P Source

114. 2-Phosphoglycolate transport in/out via proton symport
   H+ (s_0796) + 2-phosphoglycolate (s_4070) <=> H+ (s_0794) + 2-phosphoglycolate (s_4071)  (cytoplasm)

115. cysteamine S-phosphate transport via proton symport
   cysteamine S-phosphate (s_4075) <=> cysteamine S-phosphate (s_4072)  (cytoplasm)
   Note: added after the Biolog update (PR #149); cysteamine S-phosphate_P Source

116. 2-aminobutyrate transport
   H+ (s_0796) + 2-aminobutanoate (s_4080) <=> H+ (s_0794) + 2-aminobutanoate (s_4079)  (cytoplasm)
   Note: added after the Biolog update (PR #149); 2-aminobutanoate_N Source

117. Uridine 2'-phosphate transport in via proton symport
   H+ (s_0796) + uridine 2'-phosphate (s_4082) <=> H+ (s_0794) + uridine 2'-phosphate (s_4081)  (cytoplasm)

118. 3'-UMP transport in via proton symport
   H+ (s_0796) + 3'-UMP (s_4084) <=> H+ (s_0794) + 3'-UMP (s_4083)  (cytoplasm)

119. Gly-Met transport via proton symport
   H+ (s_0796) + Gly-Met (s_4085) <=> H+ (s_0794) + Gly-Met (s_4086)  (cytoplasm)
   Genes: DAL5 or PTR2

120. N-phosphocreatine transport
   H+ (s_0796) + N-phosphocreatine (s_4090) <=> H+ (s_0794) + N-phosphocreatine (s_4088)  (cytoplasm)
   Note: added after the Biolog update (PR #149); N-phosphocreatine_P Source

121. creatinine transport
   H+ (s_0796) + creatinine (s_4091) <=> H+ (s_0794) + creatinine (s_4089)  (cytoplasm)
   Note: added after the Biolog update (PR #149); N-phosphocreatine_P Source

122. L-arginine phosphate transport in/out via proton symport
   H+ (s_0796) + N(omega)-phospho-L-arginine (s_4093) <=> H+ (s_0794) + N(omega)-phospho-L-arginine (s_4092)  (cytoplasm)

123. Tripolyphosphate transport in via proton symport
   H+ (s_0796) + triphosphate (s_4099) <=> H+ (s_0794) + triphosphate (s_4098)  (cytoplasm)

124. Cytidine- 2'- Monophosphate transport in via proton symport
   H+ (s_0796) + cytidine 2'-phosphate (s_4101) <=> H+ (s_0794) + cytidine 2'-phosphate (s_4100)  (cytoplasm)

125. 2',3'-Cyclic UMP transport in via proton symport
   H+ (s_0796) + 2',3'-cyclic UMP (s_4103) <=> H+ (s_0794) + 2',3'-cyclic UMP (s_4102)  (cytoplasm)

126. 3-Sulfino-L-alanine transport via proton antiport
   H+ (s_0796) + 3-sulfino-L-alanine (s_4105) <=> H+ (s_0794) + 3-sulfino-L-alanine (s_4104)  (cytoplasm)

127. 3AMP transport via diffusion (extracellular to periplasm)
   3'-AMP (s_4107) <=> 3'-AMP (s_4106)  (cytoplasm)

128. Palatinose transport in via proton symport
   H+ (s_0796) + 6-O-alpha-D-glucopyranosyl-D-fructofuranose (s_4109) <=> H+ (s_0794) + 6-O-alpha-D-glucopyranosyl-D-fructofuranose (s_4108)  (cytoplasm)

129. Acetylcysteine transport via proton symport
   H+ (s_0796) + N-acetyl-L-cysteine (s_4111) <=> H+ (s_0794) + N-acetyl-L-cysteine (s_4110)  (cytoplasm)

130. etrathionate transport via diffusion
   tetrathionate (s_4114) <=> tetrathionate (s_4112)  (cytoplasm)

131. 5-Dehydro-D-gluconate transport via proton symport
   H+ (s_0796) + 5-dehydro-D-gluconate (s_4118) <=> H+ (s_0794) + 5-dehydro-D-gluconate (s_4117)  (cytoplasm)

132. ala-L-asp-L transport via proton symport
   H+ (s_0796) + Ala-Asp (s_4119) <=> H+ (s_0794) + Ala-Asp (s_4120)  (cytoplasm)
   Genes: DAL5 or PTR2

133. 2',3'-Cyclic CMP transport in via proton symport
   H+ (s_0796) + 2',3'-cyclic CMP (s_4127) <=> H+ (s_0794) + 2',3'-cyclic CMP (s_4126)  (cytoplasm)

134. Methanol diffusion
   methanol (s_4123) => methanol (s_4124)  (cytoplasm)

135. alpha-Methyl-D-glucoside transport via proton symport
   H+ (s_0796) + methyl alpha-D-glucopyranoside (s_4125) <=> H+ (s_0794) + methyl alpha-D-glucopyranoside (s_4122)  (cytoplasm)

136. D-tagatose uptake via diffusion
   D-tagatose (s_4130) <=> D-tagatose (s_4128)  (cytoplasm)
   Genes: HXT15 or HXT7 or HXT6 or HXT3 or HXT13 or HXT10 or HXT4 or HXT1 or HXT5 or HXT8 or HXT9 or HXT16 or HXT2 or HXT17 or HXT11
   Note: added after the Biolog update (PR #149); D-tagatose_C Source

137. Ala-Gln transport via proton symport
   H+ (s_0796) + Ala-Gln (s_4034) <=> H+ (s_0794) + Ala-Gln (s_4035)  (cytoplasm)
   Genes: DAL5 or PTR2

138. Ala-Thr transport via proton symport (extracellular to cytosol)
   H+ (s_0796) + Ala-Thr (s_4040) <=> H+ (s_0794) + Ala-Thr (s_4041)  (cytoplasm)
   Genes: DAL5 or PTR2
   Note: added after the Biolog update (PR #149); Ala-Thr_N Source

139. Gly-Asn transport via proton symport (extracellular to cytosol)
   H+ (s_0796) + Gly-Asn (s_4053) <=> H+ (s_0794) + Gly-Asn (s_4054)  (cytoplasm)
   Genes: DAL5 or PTR2
   Note: added after the Biolog update (PR #149); Gly-Asn_N Source

140. glycerol 1-phosphate transport
   glycerol 1-phosphate (s_4049) <=> glycerol 1-phosphate (s_4048)  (cytoplasm)
   Note: added after the Biolog update (PR #149); glycerol 1-phosphate_P Source

141. D-O-Phosphoserine transport in/out via proton symport
   H+ (s_0796) + O-phosphonatooxy-D-serine(2-) (s_4078) <=> H+ (s_0794) + O-phosphonatooxy-D-serine(2-) (s_4077)  (cytoplasm)

142. L-alanyl-L-glutamate transport in via proton symport
   H+ (s_0796) + Ala-Glu (s_4037) <=> H+ (s_0794) + Ala-Glu (s_4038)  (cytoplasm)
   Genes: DAL5 or PTR2

143. L-Cysteate transport via proton symport
   H+ (s_0796) + L-cysteate (s_4139) <=> H+ (s_0794) + L-cysteate (s_4138)  (cytoplasm)

144. 2-Hydroxyethanesulfonate transport via proton symport
   H+ (s_0796) + 2-hydroxyethane-1-sulfonate (s_4116) <=> H+ (s_0794) + 2-hydroxyethane-1-sulfonate (s_4115)  (cytoplasm)

145. 3-Oxalomalate transport via proton symport
   H+ (s_0796) + 3-oxalomalate(3-) (s_4137) <=> H+ (s_0794) + 3-oxalomalate(3-) (s_4136)  (cytoplasm)

146. Gly-Gln transport via proton symport
   H+ (s_0796) + Gly-Gln (s_4056) <=> H+ (s_0794) + Gly-Gln (s_4057)  (cytoplasm)
   Genes: DAL5 or PTR2

147. N-Acetylmethionine transport via proton symport
   H+ (s_0796) + N(alpha)-acetyl-L-methionine (s_4135) <=> H+ (s_0794) + N(alpha)-acetyl-L-methionine (s_4134)  (cytoplasm)

148. Phosphotyrosine transport via proton symport
   H+ (s_0796) + O(4)-phospho-L-tyrosine (s_4097) <=> H+ (s_0794) + O(4)-phospho-L-tyrosine (s_4096)  (cytoplasm)

149. Ala-His transport via proton symport
   H+ (s_0796) + Ala-His (s_4050) <=> H+ (s_0794) + Ala-His (s_4051)  (cytoplasm)
   Genes: DAL5 or PTR2

150. thymidine 3-monophosphate transport
   thymidine 3'-monophosphate (s_4045) <=> thymidine 3'-monophosphate (s_4044)  (cytoplasm)
   Note: added after the Biolog update (PR #149); thymidine 3'-monophosphate_P Source

151. thymidine 5-monophosphate transport
   thymidine 5'-monophosphate (s_4047) <=> thymidine 5'-monophosphate (s_4046)  (cytoplasm)
   Note: added after the Biolog update (PR #149); thymidine 5'-monophosphate_P Source

152. Gly-Glu transport via proton symport (extracellular to cytosol)
   H+ (s_0796) + Gly-Glu (s_4059) <=> H+ (s_0794) + Gly-Glu (s_4060)  (cytoplasm)
   Genes: DAL5 or PTR2
   Note: added after the Biolog update (PR #149); Gly-Glu_N Source

153. 23cGMP transport via diffusion (extracellular to periplasm)
   2',3'-cyclic GMP (s_4095) <=> 2',3'-cyclic GMP (s_4094)  (cytoplasm)

154. D-Glycerate 2-phosphate transport in/out via proton symport
   H+ (s_0796) + 2-phospho-D-glyceric acid (s_4141) <=> 2-phospho-D-glyceric acid (s_0188) + H+ (s_0794)  (cytoplasm)

155. 3-Phospho-D-glycerate transport in/out via proton symport
   H+ (s_0796) + 3-phosphonato-D-glycerate(3-) (s_4142) <=> 3-phosphonato-D-glycerate(3-) (s_0260) + H+ (s_0794)  (cytoplasm)

156. D-glucose 1-phosphate transport via diffusion
   D-glucose 1-phosphate (s_4145) <=> D-glucose 1-phosphate (s_0567)  (cytoplasm)

157. carbamoyl phosphate nuclear transport via diffusion
   carbamoyl phosphate (s_4146) <=> carbamoyl phosphate (s_0455)  (cytoplasm)

158. Met-Ala transport via proton symport (extracellular to cytosol)
   H+ (s_0796) + Met-Ala (s_4143) <=> H+ (s_0794) + Met-Ala (s_4144)  (cytoplasm)
   Genes: DAL5 or PTR2
   Note: added after the Biolog update (PR #149); Met-Ala_N Source

159. O-Phospho-L-serine transport in via proton symport
   H+ (s_0796) + 3-phospho-serine (s_4147) <=> 3-phospho-serine (s_0259) + H+ (s_0794)  (cytoplasm)

160. GMP transport via proton symport
   H+ (s_0796) + GMP (s_4148) <=> GMP (s_0782) + H+ (s_0794)  (cytoplasm)

161. myo-inositol phosphate transport via diffusion (extracellular to periplasm)
   myo-inositol hexakisphosphate (s_4149) <=> myo-inositol hexakisphosphate (s_1158)  (cytoplasm)

162. D-glucose 6-phosphate transport
   D-glucose 6-phosphate (s_4150) <=> D-glucose 6-phosphate (s_0568)  (cytoplasm)

163. UMP transport
   UMP (s_4151) <=> UMP (s_1545)  (cytoplasm)

164. Phosphoenolpyruvate transport in via proton symport
   H+ (s_0796) + phosphoenolpyruvate (s_4152) <=> H+ (s_0794) + phosphoenolpyruvate (s_1360)  (cytoplasm)

165. Mannose 6-phosphate transport via diffusion (extracellular to periplasm)
   D-mannose 6-phosphate (s_4153) <=> D-mannose 6-phosphate (s_0574)  (cytoplasm)

166. O-Phosphoryl-Ethanolamine transport in via proton symport
   H+ (s_0796) + O-phosphoethanolamine (s_4154) <=> H+ (s_0794) + O-phosphoethanolamine (s_1239)  (cytoplasm)
   Genes: DNF2

167. 6-Phospho-D-gluconate transport in/out via proton symport
   H+ (s_0796) + 6-phospho-D-gluconate (s_4155) <=> 6-phospho-D-gluconate (s_0340) + H+ (s_0794)  (cytoplasm)

168. MAN1P transport in/out via proton symport
   H+ (s_0796) + D-mannose 1-phosphate (s_4156) <=> D-mannose 1-phosphate (s_0573) + H+ (s_0794)  (cytoplasm)

169. Pyrophosphate transport in via proton symport
   2 H+ (s_0796) + diphosphate (s_4157) <=> diphosphate (s_0633) + 2 H+ (s_0794)  (cytoplasm)

170. Choline phosphate intracellular transport
   choline phosphate (s_4158) <=> choline phosphate (s_0514)  (cytoplasm)
   Note: added after the Biolog update (PR #149); choline phosphate_P Source

171. thiosulfate transport
   thiosulfate (s_4159) <=> thiosulfate (s_4113)  (cytoplasm)

172. AMP transport in/out via proton symport
   H+ (s_0796) + AMP (s_4160) <=> AMP (s_0423) + H+ (s_0794)  (cytoplasm)

173. 23cAMP transport via diffusion (extracellular to periplasm)
   2',3'-cyclic AMP (s_4161) <=> 2',3'-cyclic AMP (s_0131)  (cytoplasm)

174. Adenosine- 2'-Monophosphate transport in via proton symport
   H+ (s_0796) + adenosine 2'-phosphate (s_4162) <=> adenosine 2'-phosphate (s_0389) + H+ (s_0794)  (cytoplasm)

175. CMP transport in/out via proton symport
   H+ (s_0796) + CMP (s_4163) <=> CMP (s_0526) + H+ (s_0794)  (cytoplasm)

176. D-glucosamine transport via diffusion (extracellular to periplasm)
   D-Glucosamine (s_4164) <=> D-Glucosamine (s_3953)  (cytoplasm)

177. 2-deoxy-D-ribose transport
   2-deoxy-D-ribose (s_4165) <=> 2-deoxy-D-ribose (s_0152)  (cytoplasm)
   Genes: HXT7 or HXT4
   Note: added after the Biolog update (PR #149); 2-deoxy-D-ribose_C Source

178. Dihydroxyacetone transport via facilitated diffusion
   glycerone (s_4167) <=> glycerone (s_0771)  (cytoplasm)

179. Ala-Leu transport via proton symport (extracellular to cytosol)
   H+ (s_0796) + Ala-Leu (s_4168) <=> H+ (s_0794) + Ala-Leu (s_4169)  (cytoplasm)
   Genes: DAL5 or PTR2
   Note: added after the Biolog update (PR #149); Ala-Leu_N Source

180. L-alanylglycine transport via proton antiport
   H+ (s_0796) + Ala-Gly (s_4170) <=> H+ (s_0794) + Ala-Gly (s_4171)  (cytoplasm)
   Genes: DAL5 or PTR2

181. N-acetyl-L-glutamate transport
   N-acetyl-L-glutamate (s_4172) <=> N-acetyl-L-glutamate (s_4173)  (cytoplasm)
   Note: added after the Biolog update (PR #149); N-acetyl-L-glutamate_N Source

182. Lipoamide transport via proton symport
   H+ (s_0796) + lipoamide (s_4174) <=> H+ (s_0794) + lipoamide (s_4175)  (cytoplasm)

183. L-methionine S-oxide transport via diffusion (extracellular)
   L-Methionine S-oxide (s_4176) <=> L-Methionine S-oxide (s_3837)  (cytoplasm)

184. Cysteamine transport via proton antiport
   H+ (s_0796) + cysteamine (s_4074) <=> H+ (s_0794) + cysteamine (s_4073)  (cytoplasm)

185. Ca(2+) transport
   H+ (s_0796) + Ca(2+) (s_4199) <=> H+ (s_0794) + Ca(2+) (s_3880)  (cytoplasm)
   Genes: SMF1
   Note: added for BiomassUpdate (PR #174)

186. chloride transport
   chloride (s_4200) <=> chloride (s_3778)  (cytoplasm)
   Genes: BOR1
   Note: added for BiomassUpdate (PR #174)

187. Cu2(+) transport
   H+ (s_0796) + Cu2(+) (s_4201) <=> H+ (s_0794) + Cu2(+) (s_4019)  (cytoplasm)
   Genes: SMF1
   Note: added for BiomassUpdate (PR #174)

188. Mn(2+) transport
   H+ (s_0796) + Mn(2+) (s_4202) <=> H+ (s_0794) + Mn(2+) (s_3801)  (cytoplasm)
   Genes: ALR1
   Note: added for BiomassUpdate (PR #174)

189. Zn(2+) transport
   H+ (s_0796) + Zn(2+) (s_4203) <=> H+ (s_0794) + Zn(2+) (s_3822)  (cytoplasm)
   Genes: ZRT1 or ZRT2
   Note: added for BiomassUpdate (PR #174)

190. Mg(2+) transport
   H+ (s_0796) + Mg(2+) (s_4204) <=> H+ (s_0794) + Mg(2+) (s_4013)  (cytoplasm)
   Genes: HIP1 or ALR1
   Note: added for BiomassUpdate (PR #174)

191. ethyl hexanoate transport
   ethyl hexanoate (s_4221) <=> ethyl hexanoate (s_4226)  (cytoplasm)
   Note: added for FA ester pathways (PR #190)

192. ethyl octanoate transport
   ethyl octanoate (s_4222) <=> ethyl octanoate (s_4227)  (cytoplasm)
   Note: added for FA ester pathways (PR #190)

193. ethyl butanoate transport
   ethyl butanoate (s_4223) <=> ethyl butanoate (s_4228)  (cytoplasm)
   Note: added for FA ester pathways (PR #190)

194. hexyl acetate transport
   hexyl acetate (s_4224) => hexyl acetate (s_4229)  (cytoplasm)
   Note: added for FA ester pathways (PR #190)

195. ethyl decanoate transport
   ethyl decanoate (s_4225) => ethyl decanoate (s_4230)  (cytoplasm)
   Note: added for FA ester pathways (PR #190)

196. propanal transport, cytosol
   propanal (s_4232) <=> propanal (s_4236)  (cytoplasm)
   Note: added for FA ester pathways (PR #190)

197. 1-propyl alcohol transport, cytosol
   propanol (s_4233) <=> propanol (s_4237)  (cytoplasm)
   Note: added for FA ester pathways (PR #190)

198. methional transport, cytosol
   methional (s_4238) <=> methional (s_4242)  (cytoplasm)
   Note: added for FA ester pathways (PR #190)

199. methionol transport, cytosol
   methionol (s_4239) <=> methionol (s_4243)  (cytoplasm)
   Note: added for FA ester pathways (PR #190)

200. (4-hydroxyphenyl)acetaldehyde transport, cytosol
   (4-hydroxyphenyl)acetaldehyde (s_4244) <=> (4-hydroxyphenyl)acetaldehyde (s_4248)  (cytoplasm)
   Note: added for FA ester pathways (PR #190)

201. tyrosol transport, cytosol
   tyrosol (s_4245) <=> tyrosol (s_4249)  (cytoplasm)
   Note: added for FA ester pathways (PR #190)

202. tyrosyl acetate transport
   tyrosyl acetate (s_4254) => tyrosyl acetate (s_4255)  (cytoplasm)
   Note: added for FA ester pathways (PR #190)

203. methionyl acetate transport
   methionyl acetate (s_4256) => methionyl acetate (s_4257)  (cytoplasm)
   Note: added for FA ester pathways (PR #190)

204. propyl acetate transport
   propyl acetate (s_4258) => propyl acetate (s_4259)  (cytoplasm)
   Note: added for FA ester pathways (PR #190)

205. ethyl-(2S)-lactate transport
   ethyl (2S)-lactate (s_4271) <=> ethyl (2S)-lactate (s_4270)  (cytoplasm)
   Note: Volatile esters and polyphosphate curation (PR #337)

206. ethyl-(2R)-lactate transport
   ethyl (2R)-lactate (s_4273) <=> ethyl (2R)-lactate (s_4272)  (cytoplasm)
   Note: Volatile esters and polyphosphate curation (PR #337)

207. diethyl-succinate transport
   diethyl succinate (s_4274) <=> diethyl succinate (s_4275)  (cytoplasm)
   Note: Volatile esters and polyphosphate curation (PR #337)

208. monoethyl-succinate transport
   monoethyl succinate (s_4276) <=> monoethyl succinate (s_4277)  (cytoplasm)
   Note: Volatile esters and polyphosphate curation (PR #337)

209. ethyl-benzoate transport
   ethyl benzoate (s_4278) <=> ethyl benzoate (s_4279)  (cytoplasm)
   Note: Volatile esters and polyphosphate curation (PR #337)

210. ethyl-pyruvate transport
   ethyl pyruvate (s_4280) <=> ethyl pyruvate (s_4281)  (cytoplasm)
   Note: Volatile esters and polyphosphate curation (PR #337)

211. benzyl-acetate transport
   benzyl acetate (s_4288) <=> benzyl acetate (s_4289)  (cytoplasm)
   Note: Volatile esters and polyphosphate curation (PR #337)

212. ethyl-isobutyrate transport
   ethyl isobutyrate (s_4286) <=> ethyl isobutyrate (s_4287)  (cytoplasm)
   Note: Volatile esters and polyphosphate curation (PR #337)

213. ethyl-2-methylbutyrate transport
   ethyl 2-methylbutyrate (s_4283) <=> ethyl 2-methylbutyrate (s_4284)  (cytoplasm)
   Note: Volatile esters and polyphosphate curation (PR #337)